KBase model GCF_000699505.1: beta-Alanine metabolism
Organism: Rhodoluna lacicola
6 reactions and 7 genes.
The model file names no subsystems; reactions are grouped by the subsystem or pathway that their identifiers have in BiGG, VMH, KEGG or MetaCyc, so a group may be only a fragment of its pathway.

reaction | equation | compartment | EC | gene rule | PMID
3-Oxopropanoate:NAD+ oxidoreductase (decarboxylating, CoA-acetylating) | NAD + CoA + 3-Oxopropanoate ⇌ NADH + CO2 + Acetyl-CoA | cytosol | 1.2.1.18, 1.2.1.27 | RHOLA_RS04810 | -
L-Alanine:3-oxopropanoate aminotransferase | L-Alanine + 3-Oxopropanoate ⇌ Pyruvate + beta-Alanine | cytosol | 2.6.1.18 | RHOLA_RS02150 | -
3-aminopropanal:NAD+ oxidoreductase | NADH + 2 H+ + beta-Alanine ⇌ H2O + NAD + 3-Aminopropanal | cytosol | 1.2.1.-, 1.2.1.19, 1.2.1.3 | RHOLA_RS00415 and RHOLA_RS01875 | -
primary-amine oxidase | NH3 + H2O2 + 3-Aminopropanal → H2O + O2 + 1,3-Propanediamine | cytosol | 1.4.3.21, 1.4.3.22, 1.4.3.6 | - | -
(R)-Pantoate:beta-alanine ligase (AMP-forming) | ATP + beta-Alanine + Pantoate → PPi + AMP + 2 H+ + PAN | cytosol | 6.3.2.1 | RHOLA_RS00835 | -
3-Hydroxypropionyl-CoA hydro-lyase | 3-Hydroxypropanoyl-CoA ⇌ H2O + Acrylyl-CoA | cytosol | 4.2.1.116, 4.2.1.17 | RHOLA_RS06540 and RHOLA_RS06555 | -

Genes: RHOLA_RS04810, RHOLA_RS02150, RHOLA_RS06540, RHOLA_RS06555, RHOLA_RS00415, RHOLA_RS01875, RHOLA_RS00835